Pentose and glucuronate interconversions in Dysgonomonas gadei ATCC BAA-286
Subsystem of AGORA 1.03 Dysgonomonas gadei ATCC BAA-286, a genome-scale metabolic model of Dysgonomonas gadei ATCC BAA-286. It holds 14 reactions and 22 genes.

reaction | equation | compartment | EC | gene rule | PMID
arabinose-5-phosphate isomerase | D-ribulose 5-phosphate(2-) ⇌ D-Arabinose 5-phosphate | cytosol | 5.3.1.13 | g.3127.peg.2545 or g.3127.peg.3674 | -
L-arabinose isomerase | L-arabinose ⇌ L-Ribulose | cytosol | 5.3.1.4, 5.3.1.5 | g.3127.peg.3181 or g.3127.peg.453 | -
D ribose aldose ketose isomerase | D-ribose ⇌ D-ribulose | cytosol | - | g.3127.peg.2780 | -
glucuronate isomerase (D-glucuronate) | D-glucuronate ⇌ D-Fructuronate | cytosol | 5.3.1.12 | g.3127.peg.3521 | -
Mannonate oxidoreductase | D-Mannonate + NAD+ ⇌ D-Fructuronate + H+ + NADH | cytosol | 1.1.1.57 | g.3127.peg.3121 or g.3127.peg.572 | -
glucuronate isomerase (D-galacturonate) | D-Galacturonate ⇌ D-Tagaturonate | cytosol | 5.3.1.12 | g.3127.peg.3521 | -
tagaturonate reductase | D-Altronate + NAD+ ⇌ H+ + NADH + D-Tagaturonate | cytosol | 1.1.1.58 | g.3127.peg.1319 | -
D-mannonate hydrolyase | D-Mannonate → 2-Dehydro-3-deoxy-D-gluconate + H2O | cytosol | 4.2.1.8 | g.3127.peg.3789 or g.3127.peg.436 | -
2-dehydro-3-deoxygluconokinase | 2-Dehydro-3-deoxy-D-gluconate + ATP → 2-Dehydro-3-deoxy-D-gluconate 6-phosphate + ADP + H+ | cytosol | 2.7.1.178, 2.7.1.45 | 742766.3.peg.3796 | -
L-ribulose-5-phosphate 3-epimerase | L-Ribulose 5-phosphate ⇌ L-Xylulose 5-phosphate | cytosol | - | 742766.3.peg.30 | -
L-ribulose-phosphate 4-epimerase | L-Ribulose 5-phosphate ⇌ D-xylulose 5-phosphate(2-) | cytosol | 5.1.3.4 | g.3127.peg.3644 or (g.3127.peg.3696 or g.3127.peg.743 or g.3127.peg.2139) | -
Rhamnulokinase | ATP + L-xylulose ⇌ ADP + H+ + L-Xylulose 1-phosphate | cytosol | - | g.3127.peg.2819 or g.3127.peg.2294 | -
UDPglucoseNAD+ oxidoreductase | H2O + 2 NAD+ + UDPglucose ⇌ 3 H+ + 2 NADH + UDP-D-glucuronate | cytosol | - | g.3127.peg.4053 | -
xylose isomerase | aldehydo-D-xylose ⇌ D-xylulose | cytosol | 5.3.1.5 | g.3127.peg.3263 or g.3127.peg.3372 | -